Nucleotide salvage pathway in Escherichia coli 99 1781
Subsystem of AGORA2 Escherichia coli 99 1781, a genome-scale metabolic model of Escherichia coli 99 1781, version 2.01. It holds 4 reactions and 6 genes.

1. Adenine Phosphoribosyltransferase (ADPT), EC 2.4.2.7, 2.4.2.8
   Adenine + 5-Phospho-alpha-D-ribose 1-diphosphate => AMP + Diphosphate  (cytosol)
   Genes: WP_001301904.1 or BC65_RS20570

2. Guanine Phosphoribosyltransferase (GUAPRT), EC 2.4.2.22, 2.4.2.7, 2.4.2.8
   Guanine + 5-Phospho-alpha-D-ribose 1-diphosphate => GMP + Diphosphate  (cytosol)
   Genes: BC65_RS22375 or BC65_RS21725

3. Hypoxanthine Phosphoribosyltransferase (Hypoxanthine) (HXPRT), EC 2.4.2.8
   Hypoxanthine + 5-Phospho-alpha-D-ribose 1-diphosphate => IMP + Diphosphate  (cytosol)
   Genes: BC65_RS22375

4. uracil phosphoribosyltransferase (UPPRT), EC 2.4.2.9
   5-Phospho-alpha-D-ribose 1-diphosphate + uracil => Diphosphate + UMP  (cytosol)
   Genes: (WP_001295473.1 or BC65_RS08625) and unknown gene

Genes: WP_001301904.1, BC65_RS20570, BC65_RS22375, BC65_RS21725, WP_001295473.1, BC65_RS08625